Path2Models BMID000000140923: Phenylalanine, tyrosine and tryptophan biosynthesis
Organism: Mycobacterium tuberculosis (strain ATCC 25177 / H37Ra)
29 reactions and 35 genes.
The model assigns no subsystems; reactions are grouped by the KEGG pathway of their KEGG reaction, so a group may be only a fragment of its pathway. Arrows are two-way because the pipeline did not curate directions.

1. L-serine hydro-lyase [adding 1-C-(indol-3-yl)glycerol 3-phosphate; L-tryptophan and glyceraldehyde-3-phosphate-forming] (MNXR5139_i), EC 4.2.1.20
   H2O + D-glyceraldehyde 3-phosphate + L-tryptophan zwitterion <=> L-serine + (1S,2R)-1-C-(indol-3-yl)glycerol 3-phosphate(2-)  (intracellular)
   Genes: MRA_1622 or MRA_1623 or MetaCyc_GJ8N_1672_MONOMER or MetaCyc_GJ8N_1673_MONOMER

2. (1S,2R)-1-C-(indol-3-yl)glycerol 3-phosphate D-glyceraldehyde-3-phosphate-lyase (MNXR5141_i), EC 4.1.2.8, 4.2.1.20
   indole + D-glyceraldehyde 3-phosphate <=> (1S,2R)-1-C-(indol-3-yl)glycerol 3-phosphate(2-)  (intracellular)
   Genes: MRA_1623 or MetaCyc_GJ8N_1672_MONOMER or MetaCyc_GJ8N_1673_MONOMER

3. 1-(2-Carboxyphenylamino)-1-deoxy-D-ribulose-5-phosphate carboxy-lyase(cyclizing) (MNXR3091_i), EC 4.1.1.48
   H(+) + 1-(2-carboxylatophenylamino)-1-deoxy-D-ribulose 5-phosphate(3-) <=> CO(2) + H2O + (1S,2R)-1-C-(indol-3-yl)glycerol 3-phosphate(2-)  (intracellular)
   Genes: MRA_1621 or MetaCyc_GJ8N_1671_MONOMER

4. prephenate hydro-lyase (decarboxylating; phenylpyruvate-forming) (MNXR4404_i), EC 1.3.1.12, 4.2.1.51, 4.2.1.91
   H(+) + prephenate <=> CO(2) + H2O + keto-phenylpyruvate  (intracellular)
   Genes: MRA_3878 or MetaCyc_GJ8N_3999_MONOMER

5. L-arogenate hydro-lyase (decarboxylating; L-phenylalanine-forming) (MNXR8552_i), EC 4.2.1.51, 4.2.1.91
   H(+) + L-arogenate(1-) <=> CO(2) + H2O + L-phenylalanine  (intracellular)
   Genes: MRA_3878

6. Prephenate:NAD+ oxidoreductase(decarboxylating) (MNXR4402_i), EC 1.3.1.12, 1.3.1.43, 1.3.1.52
   prephenate + NAD(+) <=> NADH(2-) + CO(2) + 3-(4-hydroxyphenyl)pyruvate  (intracellular)
   Genes: MRA_3792 or MetaCyc_GJ8N_3910_MONOMER

7. L-tyrosine:2-oxoglutarate aminotransferase (MNXR32524_i), EC 2.6.1.1, 2.6.1.5, 2.6.1.57, 2.6.1.9
   2-oxoglutarate + L-tyrosine zwitterion <=> 3-(4-hydroxyphenyl)pyruvate + L-glutamate  (intracellular)
   Genes: MRA_1610 or MRA_3812

8. Prephenate:NADP+ oxidoreductase(decarboxylating) (MNXR4403_i), EC 1.3.1.13, 1.3.1.43
   CO(2) + 3-(4-hydroxyphenyl)pyruvate + NADPH <=> NADP(+) + prephenate  (intracellular)
   Genes: MRA_3792

9. Shikimate:NADP+ 3-oxidoreductase (MNXR55917_i), EC 1.1.1.25, 1.1.1.282
   H(+) + NADPH + 3-Dehydroshikimate <=> NADP(+) + shikimate  (intracellular)
   Genes: MRA_2581 or MetaCyc_GJ8N_2668_MONOMER

10. ATP:shikimate 3-phosphotransferase (MNXR4842_i), EC 2.7.1.71
   H(+) + 3-phosphoshikimate + ADP <=> ATP + shikimate  (intracellular)
   Genes: MRA_2567 or MetaCyc_GJ8N_2654_MONOMER

11. Shikimate:pyrroloquinoline-quinone 3-oxidoreductase (MNXR59365_i), EC 1.1.5.8, 1.1.99.25
   3-Dehydroshikimate + pyrroloquinoline quinol(3-) <=> pyrroloquinoline quinone + shikimate  (intracellular)
   Genes: MRA_2581

12. shikimate:NAD+ 3-oxidoreductase (MNXR56274_i), EC 1.1.1.-, 1.1.1.25, 1.1.1.282
   H(+) + NADH(2-) + 3-Dehydroshikimate <=> shikimate + NAD(+)  (intracellular)
   Genes: MRA_2581

13. L-phenylalanine:NAD+ oxidoreductase (deaminating) (MNXR7121_i), EC 1.4.1.20, 1.4.1.9
   H2O + NAD(+) + L-phenylalanine <=> H(+) + NADH(2-) + NH4(+) + keto-phenylpyruvate  (intracellular)
   Genes: MRA_1610 or MRA_3812

14. chorismate pyruvate-lyase (amino-accepting; anthranilate-forming) (MNXR729_i), EC 4.1.3.27
   H(+) + anthranilate + H2O + pyruvate <=> NH4(+) + chorismate(2-)  (intracellular)
   Genes: MRA_1619

15. 5-O-(1-Carboxyvinyl)-3-phosphoshikimate phosphate-lyase (chorismate-forming) (MNXR1160_i), EC 4.2.3.5
   chorismate(2-) + phosphate <=> 5-O-(1-carboxylatovinyl)-3-phosphonatoshikimate  (intracellular)
   Genes: MRA_2568 or MetaCyc_GJ8N_2655_MONOMER

16. Phosphoenolpyruvate:3-phosphoshikimate 5-O-(1-carboxyvinyl)-transferase (MNXR4464_i), EC 2.5.1.19
   3-phosphoshikimate + phosphoenolpyruvate <=> 5-O-(1-carboxylatovinyl)-3-phosphonatoshikimate + phosphate  (intracellular)
   Genes: MRA_3268 or MetaCyc_GJ8N_3376_MONOMER

17. Chorismate pyruvate-lyase (amino-accepting) (MNXR32743_i), EC 4.1.3.27
   H(+) + anthranilate + pyruvate + L-glutamate <=> chorismate(2-) + L-glutamine zwitterion  (intracellular)
   Genes: MRA_1619 or MetaCyc_GJ8N_1669_MONOMER

18. Chorismate pyruvatemutase (MNXR1159_i), EC 5.4.99.5
   chorismate(2-) <=> prephenate  (intracellular)
   Genes: MRA_0955 or MRA_1896 or MetaCyc_GJ8N_1958_MONOMER

19. L-Phenylalanine:oxygen oxidoreductase (deaminating) (MNXR10200_i), EC 1.4.3.2
   H2O + dioxygen + L-phenylalanine <=> NH4(+) + keto-phenylpyruvate + hydrogen peroxide  (intracellular)
   Genes: MRA_1610 or MRA_3812

20. L-Tyrosine:oxygen oxidoreductase (deaminating) (MNXR14134_i), EC 1.4.3.2
   H(+) + H2O + dioxygen + L-tyrosine zwitterion <=> H(+) + NH4(+) + 3-(4-hydroxyphenyl)pyruvate + hydrogen peroxide  (intracellular)
   Genes: MRA_1610 or MRA_3812

21. L-tyrosine:pyruvate aminotransferase (MNXR18726_i), EC 2.6.1.58
   pyruvate + L-tyrosine zwitterion <=> 3-(4-hydroxyphenyl)pyruvate + L-alanine zwitterion  (intracellular)
   Genes: MRA_1610 or MRA_3812

22. L-phenylalanine:pyruvate aminotransferase (MNXR8072_i), EC 2.6.1.58
   pyruvate + L-phenylalanine <=> keto-phenylpyruvate + L-alanine zwitterion  (intracellular)
   Genes: MRA_1610 or MRA_3812

23. L-Phenylalanine:2-oxoglutarate aminotransferase (MNXR32168_i), EC 2.6.1.1, 2.6.1.24, 2.6.1.42, 2.6.1.5, 2.6.1.57, 2.6.1.58, 2.6.1.60, 2.6.1.7, 2.6.1.9
   2-oxoglutarate + L-phenylalanine <=> keto-phenylpyruvate + L-glutamate  (intracellular)
   Genes: MRA_1610 or MRA_3812 or MetaCyc_GJ8N_3714_MONOMER

24. L-serine hydro-lyase (adding indole; L-tryptophan-forming) (MNXR5140_i), EC 4.2.1.122, 4.2.1.20
   H2O + L-tryptophan zwitterion <=> indole + L-serine  (intracellular)
   Genes: MRA_1622 or MRA_1623 or MetaCyc_GJ8N_1672_MONOMER or MetaCyc_GJ8N_1673_MONOMER

25. Phosphoenolpyruvate:D-erythrose-4-phosphate C-(1-carboxyvinyl)transferase (phosphate hydrolysing, 2-carboxy-2-oxoethyl-forming) (MNXR1486_i), EC 2.5.1.54, 4.1.2.15
   H2O + D-erythrose 4-phosphate(2-) + phosphoenolpyruvate <=> 7-phospho-2-dehydro-3-deoxy-D-arabino-heptonate + phosphate  (intracellular)
   Genes: MRA_2193 or MetaCyc_GJ8N_2262_MONOMER

26. 2-Dehydro-3-deoxy-D-arabino-heptonate 7-phosphate phosphate-lyase (cyclyzing) (MNXR1594_i), EC 4.2.3.4, 4.6.1.3
   (-)-3-dehydroquinate + phosphate <=> 7-phospho-2-dehydro-3-deoxy-D-arabino-heptonate  (intracellular)
   Genes: MRA_2566 or MetaCyc_GJ8N_2653_MONOMER

27. N-(5-Phospho-D-ribosyl)anthranilate:pyrophosphate phosphoribosyl-transferase (MNXR55047_i), EC 2.4.2.18
   anthranilate + 5-phosphoribosyl diphosphate <=> diphosphate(3-) + N-(5-phosphonato-beta-D-ribosyl)anthranilate  (intracellular)
   Genes: MRA_2208 or MetaCyc_GJ8N_2277_MONOMER

28. N-(5-Phospho-beta-D-ribosyl)anthranilate ketol-isomerase (MNXR4422_i), EC 5.3.1.24
   N-(5-phosphonato-beta-D-ribosyl)anthranilate <=> 1-(2-carboxylatophenylamino)-1-deoxy-D-ribulose 5-phosphate(3-)  (intracellular)
   Genes: MRA_1613 or MetaCyc_GJ8N_1671_MONOMER

29. 3-Dehydroquinate hydro-lyase (MNXR55233_i), EC 4.2.1.10
   H2O + 3-Dehydroshikimate <=> (-)-3-dehydroquinate  (intracellular)
   Genes: MRA_2565 or MetaCyc_GJ8N_2652_MONOMER

Genes: MRA_1622, MRA_1623, MetaCyc_GJ8N_1672_MONOMER, MetaCyc_GJ8N_1673_MONOMER, MRA_1610, MRA_3812, MetaCyc_GJ8N_3714_MONOMER, MRA_2193, MetaCyc_GJ8N_2262_MONOMER, MRA_2568, MetaCyc_GJ8N_2655_MONOMER, MRA_1621, MetaCyc_GJ8N_1671_MONOMER, MRA_1613, MRA_2208, MetaCyc_GJ8N_2277_MONOMER, MRA_1619, MetaCyc_GJ8N_1669_MONOMER, MRA_0955, MRA_1896, MetaCyc_GJ8N_1958_MONOMER, MRA_3878, MetaCyc_GJ8N_3999_MONOMER, MRA_3792, MetaCyc_GJ8N_3910_MONOMER, MRA_3268, MetaCyc_GJ8N_3376_MONOMER, MRA_2567, MetaCyc_GJ8N_2654_MONOMER, MRA_2581, MetaCyc_GJ8N_2668_MONOMER, MRA_2565, MetaCyc_GJ8N_2652_MONOMER, MRA_2566, MetaCyc_GJ8N_2653_MONOMER